# Degradation of aromatic compounds - Alteromonas macleodii Balearic Sea AD45
KEGG pathway amb01220
Organism: Alteromonas macleodii Balearic Sea AD45 (Prokaryotes > Bacteria > other Gammaproteobacteria > Alteromonas)
Derived from the reference map by orthology, which does not show that the pathway is active here.
Class: Pathway map

Microorganisms are known to be capable of degrading diverse chemical substances including man-made chemicals in the environment that are mostly aromatic compounds. This diagram illustrates combination patterns of reaction modules for biodegradation of aromatic compounds, consisting of three main types of ring dihydroxylation modules, followed by meta- or ortho-cleavage modules, together with an optional preprocessing module for converting methyl group to carboxyl group on the aromatic ring.

Reactions:
* Phenol => 4-Hydroxybenzoate. 4-Hydroxybenzoate <=> Phenol + CO2 (R01238, EC 4.1.1.61). Catalysed by flavin prenyltransferase: AMBAS45_00825.
* 1-Hydroxymethylnaphthalene => 1-Naphthaldehyde. 1-Hydroxymethylnaphthalene + NAD+ <=> 1-Naphthaldehyde + NADH + H+ (R06917, EC 1.1.1.1). Catalysed by S-(hydroxymethyl)glutathione dehydrogenase / alcohol dehydrogenase: AMBAS45_15075.
* (2-Naphthyl)methanol => 2-Naphthaldehyde. (2-Naphthyl)methanol + NAD+ <=> 2-Naphthaldehyde + NADH + H+ (R06927, EC 1.1.1.1). Catalysed by S-(hydroxymethyl)glutathione dehydrogenase / alcohol dehydrogenase: AMBAS45_15075.
